One subsystem of AGORA2 Enterococcus faecalis B1005, a genome-scale metabolic model of Enterococcus faecalis B1005, version 2.01: 6 reactions and 7 genes.

1. Ferroxidase, EC 1.16.3.1
   4 Fe2+ + 4 H+ + O2 -> 4 Fe3+ + 2 H2O  (cytosol)
   Genes: SMW_RS19235 or SMW_RS06460

2. GTP diphosphokinase, EC 2.7.6.5
   ATP + GTP -> AMP + Guanosine 3-diphosphate 5-triphosphate + H+  (cytosol)
   Genes: SMW_RS13035 or SMW_RS15970

3. 5-Nucleotidase (dTMP), EC 3.1.3.35, 3.1.3.5, 3.1.3.89
   H2O + NMN -> phosphate + N-Ribosylnicotinamide  (cytosol)
   Genes: SMW_RS04540

4. pyrimidine phosphatase, EC 3.1.3.-
   5-Amino-6-(5-phosphoribitylamino)uracil + H2O -> 4-(1-D-Ribitylamino)-5-aminouracil + phosphate  (cytosol)
   Genes: 1157378.3.1135.peg

5. Riboflavin Kinase, EC 2.7.1.26
   ATP + Riboflavin -> ADP + FMN + H+  (cytosol)
   Genes: 1157378.3.1379_17_19.peg

6. FMN Adenylyltransferase, EC 2.7.7.2
   ATP + FMN + H+ -> FAD + Diphosphate  (cytosol)
   Genes: 1157378.3.1379_17_19.peg

Subsystem: Vitamin B2 metabolism